bin64.mdl (vicru93/Community-scale-metabolic-modelling-in-AD): Pantothenate and CoA biosynthesis
Organism: an organism or community that the file does not name
12 reactions and 14 genes.
The model file names no subsystems; reactions are grouped by the subsystem or pathway that their identifiers have in BiGG, VMH, KEGG or MetaCyc, so a group may be only a fragment of its pathway.

1. CoA:apo-[acyl-carrier-protein] pantetheinephosphotransferase, EC 2.7.8.7, 2.7.8.-
   CoA + apo-ACP <-> Adenosine 3-5-bisphosphate + ACP  (cytosol)
   Genes: bin64.fa_assembly.RAST.CDS.94_mRNA and bin64.fa_assembly.RAST.CDS.94
   Rhea 12071; KEGG R01625; MetaNetX MNXR95403, MNXR107095

2. ATP:pantothenate 4'-phosphotransferase, EC 2.7.1.33
   ATP + PAN -> ADP + H+ + 4-phosphopantothenate  (cytosol)
   Genes: bin64.fa_assembly.RAST.CDS.1851_mRNA and bin64.fa_assembly.RAST.CDS.1851
   Rhea 16374, 16376; KEGG R03018; MetaNetX MNXR103050, MNXR139165

3. (R)-4'-Phosphopantothenate:L-cysteine ligase, EC 6.3.2.5
   CTP + L-Cysteine + 4-phosphopantothenate -> PPi + CMP + 2 H+ + (R)-4'-Phosphopantothenoyl-L-cysteine  (cytosol)
   Genes: bin64.fa_assembly.RAST.CDS.1707
   Rhea 19398, 19400; KEGG R04231; MetaNetX MNXR103119

4. N-[(R)-4'-Phosphopantothenoyl]-L-cysteine carboxy-lyase, EC 4.1.1.36
   H+ + (R)-4'-Phosphopantothenoyl-L-cysteine -> CO2 + Phosphopantetheine  (cytosol)
   Genes: bin64.fa_assembly.RAST.CDS.1707
   Rhea 16794, 16796; KEGG R03269; MetaNetX MNXR138714, MNXR141985

5. ATP:pantetheine-4'-phosphate adenylyltransferase, EC 2.7.7.3
   ATP + Phosphopantetheine -> PPi + Dephospho-CoA  (cytosol)
   Genes: bin64.fa_assembly.RAST.CDS.1216 and bin64.fa_assembly.RAST.CDS.1216_mRNA
   Rhea 19804, 19802; KEGG R03035; MetaNetX MNXR141973, MNXR138056

6. ATP:dephospho-CoA 3'-phosphotransferase, EC 2.7.1.24
   ATP + Dephospho-CoA -> ADP + CoA + H+  (cytosol)
   Genes: bin64.fa_assembly.RAST.CDS.1956 and bin64.fa_assembly.RAST.CDS.1956_mRNA
   Rhea 18248, 18246; KEGG R00130; MetaNetX MNXR97762

7. (R)-4'-Phosphopantothenate:L-cysteine ligase, EC 6.3.2.51, 6.3.2.5
   ATP + L-Cysteine + 4-phosphopantothenate -> PPi + AMP + 2 H+ + (R)-4'-Phosphopantothenoyl-L-cysteine  (cytosol)
   Genes: bin64.fa_assembly.RAST.CDS.1707
   Rhea 25157, 25159; KEGG R04230; MetaNetX MNXR103120

8. ATP:pantothenate 4'-phosphotransferase, EC 2.7.1.33
   ATP + N-Pantothenoylcysteine -> ADP + H+ + (R)-4'-Phosphopantothenoyl-L-cysteine  (cytosol)
   Genes: bin64.fa_assembly.RAST.CDS.1851_mRNA and bin64.fa_assembly.RAST.CDS.1851
   KEGG R04391; MetaNetX MNXR95866

9. ATP:pantothenate 4'-phosphotransferase, EC 2.7.1.34, 2.7.1.33
   ATP + Pantetheine -> ADP + H+ + Phosphopantetheine  (cytosol)
   Genes: bin64.fa_assembly.RAST.CDS.1851_mRNA and bin64.fa_assembly.RAST.CDS.1851
   Rhea 22475; KEGG R02971; MetaNetX MNXR95885, MNXR141971

10. 2,3-Dihydroxy-3-methylbutanoate:NADP+ oxidoreductase (isomerizing), EC 1.1.1.86
   NADPH + H+ + ALCTT <-> NADP + 2,3-Dihydroxy-isovalerate  (cytosol)
   Genes: bin64.fa_assembly.RAST.CDS.2121
   KEGG R03051; MetaNetX MNXR107913

11. 2,3-Dihydroxy-3-methylbutanoate hydro-lyase, EC 4.2.1.9
   2,3-Dihydroxy-isovalerate -> H2O + 3-Methyl-2-oxobutanoate  (cytosol)
   Genes: bin64.fa_assembly.RAST.CDS.2147 and bin64.fa_assembly.RAST.CDS.2147_mRNA
   Rhea 24810, 20939; KEGG R01209; MetaNetX MNXR106867

12. 5,10-Methylenetetrahydrofolate:3-methyl-2-oxobutanoate hydroxymethyltransferase, EC 2.1.2.11
   H2O + 3-Methyl-2-oxobutanoate + 5-10-Methylenetetrahydrofolate <-> Tetrahydrofolate + 2-Dehydropantoate  (cytosol)
   Genes: bin64.fa_assembly.RAST.CDS.1132_mRNA and bin64.fa_assembly.RAST.CDS.1132
   Rhea 11827; KEGG R01226; MetaNetX MNXR139028, MNXR141870